Cell wall in Bacillus subtilis subsp. subtilis str. 168
Subsystem of gh2_transposed_filled_constrained (YahyaFarooqi/AntiGEM), a genome-scale metabolic model of Bacillus subtilis subsp. subtilis str. 168. It holds 9 reactions and 13 genes.
The model file names no subsystems; reactions are grouped by the subsystem or pathway that their identifiers have in BiGG, VMH, KEGG or MetaCyc, so a group may be only a fragment of its pathway.

- 2400 CDPglycerol + Diglucosyl 1 2 diacylglycerol + 2400 UDPglucose -> 2400 CMP + 4800 H+ + Lipoteichoic acid n24 linked glucose substituted + 2400 UDP in the cytosol. Lipoteichoic acid synthesis  n24   linked  glucose substituted, no gene assigned.
- 2400 CDPglycerol + Diglucosyl 1 2 diacylglycerol + 2400 UDP-N-acetyl-D-glucosamine -> 2400 CMP + 4800 H+ + Lipoteichoic acid n24 linked N acetyl D glucosamine + 2400 UDP in the cytosol. Lipoteichoic acid synthesis  n24   linked  N acetylglucosamine substituted, no gene assigned.
- 2400 CDPglycerol + Diglucosyl 1 2 diacylglycerol -> 2400 CMP + 2400 H+ + Lipoteichoic acid n24 linked unsubstituted in the cytosol. Lipoteichoic acid synthesis  n24   linked  unsubstituted, no gene assigned.
- 2400 D-Alanine + 2400 ATP + 2400 CDPglycerol + Diglucosyl 1 2 diacylglycerol + 2400 H2O -> 2400 AMP + 2400 CMP + 4800 H+ + Lipoteichoic acid n24 linked D alanine substituted + 2400 Diphosphate in the cytosol. Lipoteichoic acid synthesis  n24   unliked  D alanine substituted, encoded by dltA and dltB and dltC and dltD.
- Undecaprenyl-diphospho-N-acetylmuramoyl-(N-acetylglucosamine)-L-ala-D-glu-meso-2,6-diaminopimeloyl-D-ala-D-ala -> H+ + Peptidoglycan subunit of Bacillus subtilis + Undecaprenyl diphosphate in the cytosol. Peptidoglycan subunit synthesis, no gene assigned.
- 45 CDPglycerol + UDP-N-acetyl-D-glucosamine + UDP-N-acetyl-D-mannosamine -> 45 CMP + Glycerol teichoic acid n45 unlinked unsubstituted + 46 H+ + UDP + UMP in the cytosol. Glycerol teichoic acid  n45   unlinked  unsubstituted, encoded by tagA and tagB and tagF and tagG and tagH and tagO.
- 30 H2O + 30 UDP N acetyl D galactosamine + 30 UDPglucose -> 60 H+ + Minor teichoic acid acetylgalactosamine glucose phosphate n30 + 30 UDP + 30 UMP in the cytosol. Minor teichoic acid synthesis  n30, encoded by ggaA and ggaB.
- 45 D-Alanine + 45 ATP + 45 CDPglycerol + 45 H2O + UDP-N-acetyl-D-glucosamine + UDP-N-acetyl-D-mannosamine -> 45 AMP + 45 CMP + Glycerol teichoic acid n45 unlinked D ala substituted + 91 H+ + 45 Diphosphate + UDP + UMP in the cytosol. Glycerol teichoic acid  n45   unlinked  D ala substituted, encoded by dltA and dltB and dltC and dltD and tagA and tagB and tagF and tagG and tagH and tagO.
- 45 CDPglycerol + H2O + UDP-N-acetyl-D-glucosamine + UDP-N-acetyl-D-mannosamine + 45 UDPglucose -> 45 CMP + Glycerol teichoic acid n45 unlinked glucose substituted + 91 H+ + 46 UDP + UMP in the cytosol. Glycerol teichoic acid  n45   unlinked  glucose substituted, encoded by tagA and tagB and tagE and tagF and tagG and tagH and tagO.